Pentose and glucuronate interconversions in Bacteroidales bacterium H4
Subsystem of 1807752.0 (lanl/friendlyNets), a genome-scale metabolic model of Bacteroidales bacterium H4. It holds 13 reactions and 12 genes.
The model file names no subsystems; reactions are grouped by the subsystem or pathway that their identifiers have in BiGG, VMH, KEGG or MetaCyc, so a group may be only a fragment of its pathway.

1. UDP-glucose:NAD+ 6-oxidoreductase, EC 1.1.1.22
   UDP-glucose + H2O + 2 NAD <=> UDPglucuronate + 2 NADH + 3 H+  (cytosol)
   Genes: MDA3822445.1 or MDA3821764.1

2. ATP:D-ribulose 5-phosphotransferase, EC 2.7.1.16, 2.7.1.47
   D-Ribulose + ATP => ADP + H+ + D-Ribulose5-phosphate  (cytosol)
   Genes: MDA3823622.1

3. 5-Dehydro-4-deoxy-D-glucuronate ketol-isomerase, EC 5.3.1.17
   5-Dehydro-4-deoxy-D-glucuronate <=> 2,5-Diketo-3-deoxy-D-gluconate  (cytosol)
   Genes: MDA3823512.1

4. 2-Dehydro-3-deoxy-D-gluconate:NAD+ 5-oxidoreductase, EC 1.1.1.125, 1.1.1.127
   2-keto-3-deoxygluconate + NAD <=> NADH + H+ + 2,5-Diketo-3-deoxy-D-gluconate  (cytosol)
   Genes: MDA3824285.1

5. L-Arabinose aldose-ketose-isomerase, EC 5.3.1.4
   L-Arabinose <=> L-Ribulose  (cytosol)
   Genes: MDA3823620.1

6. ATP:L-ribulose 5-phosphotransferase, EC 2.7.1.16
   ATP + L-Ribulose => ADP + H+ + L-ribulose-5-phosphate  (cytosol)
   Genes: MDA3823622.1

7. L-ribulose-5-phosphate 4-epimerase, EC 5.1.3.4
   L-ribulose-5-phosphate <=> D-Xylulose5-phosphate  (cytosol)
   Genes: MDA3823621.1

8. D-Galacturonate aldose-ketose-isomerase, EC 5.3.1.12
   D-Galacturonate <=> D-Tagaturonate  (cytosol)
   Genes: MDA3822598.1

9. D-Galacturonate aldose-ketose-isomerase, EC 5.3.1.12
   galacturonate <=> D-Tagaturonate  (cytosol)
   Genes: MDA3822598.1

10. ATP:L-xylulose 1-phosphotransferase, EC 2.7.1.5
   L-Lyxulose + ATP => L-Xylulose 1-phosphate + ADP + H+  (cytosol)
   Genes: MDA3823404.1

11. D-Mannonate:NAD+ 5-oxidoreductase, EC 1.1.1.57
   D-Mannonate + NAD <=> D-Fructuronate + NADH + H+  (cytosol)
   Genes: MDA3823148.1 or MDA3822601.1

12. D-glucuronate aldose-ketose-isomerase, EC 5.3.1.12
   Glucuronate <=> D-Fructuronate  (cytosol)
   Genes: MDA3822598.1

13. L-lyxose aldose-ketose-isomerase, EC 5.3.1.-
   L-Lyxulose <=> L-Lyxose  (cytosol)
   Genes: MDA3823335.1

Genes: MDA3822445.1, MDA3821764.1, MDA3823621.1, MDA3823622.1, MDA3823512.1, MDA3823620.1, MDA3824285.1, MDA3822598.1, MDA3823404.1, MDA3823148.1, MDA3822601.1, MDA3823335.1